Recon1_RPMI1640_FVA (opencobra/cobratoolbox): C5-Branched dibasic acid metabolism
Organism: Homo sapiens
4 reactions and 3 genes.

- CoA + GTP C10H12N5O14P3 + Itaconate C5H4O4 <=> GDP C10H12N5O11P2 + Itaconyl CoA C26H35N7O19P3S + Phosphate in the mitochondrion. Itaconate--CoA ligase (GDP-forming), mitochondrial (EC 6.2.1.4), encoded by SUCLG1 and SUCLG2.
- ATP C10H12N5O13P3 + CoA + Itaconate C5H4O4 <=> ADP C10H12N5O10P2 + Itaconyl CoA C26H35N7O19P3S + Phosphate in the mitochondrion. Itaconate  CoA ligase  ADP forming   mitochondrial (EC 6.2.1.5), encoded by SUCLG1 and SUCLA2.
- ATP C10H12N5O13P3 + CoA + Mesaconate;(E)-2-Methyl-2-butenedioic acid <=> ADP C10H12N5O10P2 + Mesaconyl-CoA + Phosphate in the mitochondrion. Mesaconate--CoA ligase (ADP-forming), mitochondrial, encoded by SUCLG1 and SUCLA2.
- CoA + GTP C10H12N5O14P3 + Mesaconate;(E)-2-Methyl-2-butenedioic acid <=> GDP C10H12N5O11P2 + Mesaconyl-CoA + Phosphate in the mitochondrion. Mesaconate--CoA ligase (GDP-forming), encoded by SUCLG1 and SUCLG2.

Genes: SUCLG1, SUCLG2, SUCLA2